One subsystem of Path2Models BMID000000142461, a genome-scale metabolic model of Mycoplasma gallisepticum NC08_2008.031-4-3P: 1 reaction and 2 genes.
The model assigns no subsystems; reactions are grouped by the KEGG pathway of their KEGG reaction, so a group may be only a fragment of its pathway. Arrows are two-way because the pipeline did not curate directions.

1. sedoheptulose-7-phosphate:D-glyceraldehyde-3-phosphate glycolaldehydetransferase, EC 2.2.1.-, 2.2.1.1
   sedoheptulose 7-phosphate(2-) + 1-deoxy-1-imino-D-erythrose 4-phosphate <=> 3-amino-3-deoxy-D-fructose 6-phosphate + D-ribose 5-phosphate  (intracellular)
   Genes: HFMG08NCA_0200 or HFMG08NCA_4323
   KEGG R06590

Genes: HFMG08NCA_0200, HFMG08NCA_4323

Subsystem: Biosynthesis of ansamycins